One subsystem of model_lp7 (SystemsBioinformatics/pub-data), a genome-scale metabolic model of Lactiplantibacillus plantarum WCFS1: 3 reactions and 4 genes.

1. R00586 (L-Serine+Acetyl-CoA<=>O-Acetyl-L-serine+CoA)
   Acetyl-CoA + L-Serine <=> O-Acetyl-L-serine + CoA  (C 00001)
   Genes: lp_0254

2. R00897 (O-Acetyl-L-serine+Hydrogensulfide<=>L-Cysteine+Acetate)
   O-Acetyl-L-serine + Hydrogen sulfide <=> L-Cysteine + Acetate  (C 00001)
   Genes: lp_0256

3. R01288 (O-Succinyl-L-homoserine+Hydrogensulfide<=>L-Homocysteine+Succinate)
   O-Succinyl-L-homoserine + Hydrogen sulfide <=> Succinate + L-Homocysteine  (C 00001)
   Genes: lp_2634 or lp_0255

Subsystem: Sulfur metabolism